Anabaena_variabilis_ATCC_29413_(Anabaena_flos-aquae_UTEX_1444)_SEED_model (kbaseattic/transform): Lipopolysaccharide biosynthesis
Organism: Trichormus variabilis ATCC 29413
3 reactions and 4 genes.
The model file names no subsystems; reactions are grouped by the subsystem or pathway that their identifiers have in BiGG, VMH, KEGG or MetaCyc, so a group may be only a fragment of its pathway.

reaction | equation | compartment | EC | gene rule | PMID
(R)-3-Hydroxytetradecanoly-[acyl-carrier-protein]:UDP-N-acetyl- | HMA + UDP-N-acetylglucosamine => ACP + UDP-3-O-(beta-hydroxymyristoyl)-N-acetylglucosamine | cytosol_0 | 2.3.1.129 | Anabaena_variabilis.CDS.816 | -
UDP-3-O-acetylglucosamine deacetylase | H2O + UDP-3-O-(beta-hydroxymyristoyl)-N-acetylglucosamine <=> UDP-3-O-(beta-hydroxymyristoyl)-D-glucosamine + Acetate | cytosol_0 | 3.5.1.- | Anabaena_variabilis.CDS.814 | -
UDP-2,3-bis(3-hydroxytetradecanoyl)-beta-D-glucosamine:2,3-bis-(3- | Lipid X + UDP-2,3-bis(3-hydroxytetradecanoyl)glucosamine <=> UDP + Lipid A disaccharide | cytosol_0 | 2.4.1.182 | Anabaena_variabilis.CDS.2641 or Anabaena_variabilis.CDS.817 | -